Transport, extracellular in Saccharomyces cerevisiae S288C
Subsystem of Results_151015_negative_control_0.25_iMM904_NADcorrected_1127_FTHFLm_YPD_g_m_n_c (tlawrence3/Tasmanian-Devil), a genome-scale metabolic model of Saccharomyces cerevisiae S288C. It holds 75 reactions and 35 genes.
The model file names no subsystems; reactions are grouped by the subsystem or pathway that their identifiers have in BiGG, VMH, KEGG or MetaCyc, so a group may be only a fragment of its pathway.

1. 2 hydroxybutyrate cotransport with proton
   2_Hydroxybutyrate [extracellular space] <=> 2_Hydroxybutyrate [cytosol]

2. 2 methylbutyl transport  extracellular
   2 methylbutyl acetate [cytosol] => 2 methylbutyl acetate [extracellular space]

3. 2 Methylbutanal transport  extracellular
   2_methylbutyraldehyde [cytosol] <=> 2_methylbutyraldehyde [extracellular space]

4. 2 methyl 1 butanol transport  extracellular
   2 methyl 1 butanol [cytosol] <=> 2 methyl 1 butanol [extracellular space]

5. 2 methylpropanal transport  extracellular
   2_methylpropanal [cytosol] <=> 2_methylpropanal [extracellular space]

6. 2 phenylethanol reversible transport
   2_phenylethanol [extracellular space] <=> 2_phenylethanol [cytosol]

7. 2 Isopropylmalate transport  diffusion
   3 Carboxy 3 hydroxy 4 methylpentanoate [cytosol] <=> 3 Carboxy 3 hydroxy 4 methylpentanoate [extracellular space]

8. 3 methylbutanal transport  extracellular
   3_Methylbutanal [cytosol] <=> 3_Methylbutanal [extracellular space]

9. 3mop reversible trasport
   S 3 Methyl 2 oxopentanoate [extracellular space] <=> S 3 Methyl 2 oxopentanoate [cytosol]

10. L arabinitol transport via passive diffusion
   L_Arabinitol [extracellular space] <=> L_Arabinitol [cytosol]

11. 4 aminobutyrate reversible transport in via proton symport
   4_Aminobutanoate [extracellular space] <=> 4_Aminobutanoate [cytosol]
   Genes: PUT4 [YOR348C] or UGA4 [YDL210W]

12. Acetaldehyde reversible transport
   Acetaldehyde [extracellular space] <=> Acetaldehyde [cytosol]

13. Acetic ester transport  extracellular
   Acetic_ester [cytosol] => Acetic_ester [extracellular space]

14. Adenine transport in via proton symport
   Adenine [extracellular space] => Adenine [cytosol]
   Genes: FCY2 [YER056C] or FCY21 [YER060W] or FCY22 [YER060W-A] or TPN1 [YGL186C]

15. L alanine reversible transport via proton symport
   L_Alanine [extracellular space] <=> L_Alanine [cytosol]
   Genes: GAP1 [YKR039W] or DIP5 [YPL265W] or AGP1 [YCL025C] or TAT2 [YOL020W] or PUT4 [YOR348C]

16. L arabinoase extracellular transport
   L_Arabinose [extracellular space] <=> L_Arabinose [cytosol]

17. L arganine reversible transport via proton symport
   L_Arginine [extracellular space] <=> L_Arginine [cytosol]
   Genes: GAP1 [YKR039W] or CAN1 [YEL063C] or ALP1 [YNL270C]

18. Citrate reversible transport via symport
   Citrate [extracellular space] <=> Citrate [cytosol]

19. CO2 transporter via diffusion
   CO2 [extracellular space] <=> CO2 [cytosol]

20. L cysteine reversible transport via proton symport
   L_Cysteine [extracellular space] <=> L_Cysteine [cytosol]
   Genes: GAP1 [YKR039W] or GNP1 [YDR508C] or BAP2 [YBR068C] or BAP3 [YDR046C] or TAT1 [YBR069C] or TAT2 [YOL020W]

21. Deoxyadenosine transport in via proton symport
   Deoxyadenosine [extracellular space] => Deoxyadenosine [cytosol]

22. Deoxycytidine transport in via proton symport
   Deoxycytidine [extracellular space] => Deoxycytidine [cytosol]

23. Deoxyguanosine transport in via proton symport
   Deoxyguanosine [extracellular space] => Deoxyguanosine [cytosol]

24. Deoxyinosine transport in via proton symport
   Deoxyinosine [extracellular space] => Deoxyinosine [cytosol]

25. DTTP reversible uniport
   dTTP [extracellular space] <=> dTMP [cytosol]

26. Deoxyuridine transport in via proton symport
   Deoxyuridine [extracellular space] => Deoxyuridine [cytosol]

27. Ethanolamine transport via diffusion  extracellular
   Ethanolamine [extracellular space] <=> Ethanolamine [cytosol]

28. Ethanol reversible transport
   Ethanol [extracellular space] <=> Ethanol [cytosol]

29. Formate transport via diffusion
   Formate [extracellular space] <=> Formate [cytosol]

30. D glucosamine 6 phosphate reversible uniport
   D Glucosamine 6 phosphate [extracellular space] <=> D Glucosamine 6 phosphate [cytosol]

31. Glycoaldehydye reversible transport
   Glycolaldehyde [extracellular space] <=> Glycolaldehyde [cytosol]

32. Glucose transport  uniport
   D_Glucose [extracellular space] => D_Glucose [cytosol]
   Genes: HXT4 [YHR092C] or GAL2 [YLR081W] or HXT11 [YOL156W] or STL1 [YDR536W] or HXT1 [YHR094C] or HXT13 [YEL069C] or HXT15 [YDL245C] or HXT16 [YJR158W] or HXT10 [YFL011W] or HXT17 [YNR072W] or HXT2 [YMR011W] or HXT3 [YDR345C] or HXT5 [YHR096C] or HXT6 [YDR343C] or HXT7 [YDR342C] or HXT8 [YJL214W] or HXT9 [YJL219W]

33. L glutamine reversible transport via proton symport
   L_Glutamine [extracellular space] <=> L_Glutamine [cytosol]
   Genes: GAP1 [YKR039W] or AGP1 [YCL025C] or GNP1 [YDR508C] or DIP5 [YPL265W]

34. Glyoxylate transport
   Glyoxylate [cytosol] <=> Glyoxylate [extracellular space]

35. Glycine reversible transport via proton symport
   Glycine [extracellular space] <=> Glycine [cytosol]
   Genes: GAP1 [YKR039W] or TAT2 [YOL020W] or DIP5 [YPL265W] or PUT4 [YOR348C]

36. Guanosine transport in via proton symport
   Guanosine [extracellular space] => Guanosine [cytosol]

37. Oxidized glutathione irreversible uniport
   Oxidized_glutathione [extracellular space] => Oxidized_glutathione [cytosol]

38. Guanine reversible transport via proton symport
   Guanine [extracellular space] <=> Guanine [cytosol]
   Genes: FCY2 [YER056C] or FCY21 [YER060W] or FCY22 [YER060W-A] or TPN1 [YGL186C]

39. Hexadecanoate  n C160  transport in via uniport
   Hexadecanoate n C160 [extracellular space] => Hexadecanoate n C160 [cytosol]

40. Hexadecenoate  n C161  transport in via uniport
   Hexadecenoate n C161 [extracellular space] => Hexadecenoate n C161 [cytosol]

41. Hypoxanthine reversible transport via proton symport
   Hypoxanthine [extracellular space] <=> Hypoxanthine [cytosol]

42. Isoamyl acetate transport  extracellular
   isoamyl_acetate [cytosol] => isoamyl_acetate [extracellular space]

43. Isoamyl alcohol transport  extracellular
   Isoamyl_alcohol [cytosol] <=> Isoamyl_alcohol [extracellular space]

44. Isobutyl acetate transport  extracellular
   isobutyl_acetate [cytosol] => isobutyl_acetate [extracellular space]

45. Isobutyl alcohol transport  extracellular
   isobutyl_alcohol [cytosol] <=> isobutyl_alcohol [extracellular space]

46. Tryptophol transport  extracellular
   Indole 3 ethanol [cytosol] <=> Indole 3 ethanol [extracellular space]

47. L lysine reversible transport via proton symport
   L_Lysine [extracellular space] <=> L_Lysine [cytosol]
   Genes: LYP1 [YNL268W] or GAP1 [YKR039W]

48. Melibiose transport in via symport
   Melibiose [extracellular space] => Melibiose [cytosol]

49. NADP transporter
   NADP+ [cytosol] <=> NADP+ [extracellular space]

50. N N bisformyl dityrosine transport  extracellular
   N N bisformyl dityrosine [cytosol] => N N bisformyl dityrosine [extracellular space]
   Genes: DTR1 [YBR180W]

51. Nmntp
   NMN [extracellular space] => NMN [cytosol]

52. Oxaloacetate transport, EC 5.3.2.2
   Oxaloacetate [cytosol] <=> Oxaloacetate [extracellular space]

53. Octadecanoate  n C180  transport in via uniport
   octadecanoate n C180 [extracellular space] => octadecanoate n C180 [cytosol]

54. Octadecenoate  n C181  transport in via uniport
   octadecenoate n C181 [extracellular space] => octadecenoate n C181 [cytosol]

55. Octadecynoate  n C182  transport in via uniport
   octadecadienoate n C182 [extracellular space] => octadecadienoate n C182 [cytosol]

56. Orntithine reversible transport in via proton symport
   Ornithine [extracellular space] <=> Ornithine [cytosol]
   Genes: GAP1 [YKR039W] or CAN1 [YEL063C]

57. Phenylacetaldehyde transport  extracellular
   Phenylacetaldehyde [cytosol] <=> Phenylacetaldehyde [extracellular space]

58. PAP reversible uniport
   Adenosine 3 5 bisphosphate [extracellular space] <=> Adenosine 3 5 bisphosphate [cytosol]

59. Phenethyl acetate transport  extracellular
   Phenethyl_acetate [cytosol] => Phenethyl_acetate [extracellular space]

60. L proline reversible transport via proton symport
   L_Proline [extracellular space] <=> L_Proline [cytosol]
   Genes: GAP1 [YKR039W] or PUT4 [YOR348C]

61. Pyruvate exchange  diffusion
   Pyruvate [cytosol] => Pyruvate [extracellular space]

62. Ribose transport in via proton symporter
   D_Ribose [extracellular space] => D_Ribose [cytosol]

63. D sorbitol transport via passive diffusion
   D_Sorbitol [extracellular space] <=> D_Sorbitol [cytosol]

64. L sorbitol transport via passive diffusion
   L_Sorbitol [extracellular space] <=> L_Sorbitol [cytosol]

65. L sorbose reversible transport
   L_Sorbose [extracellular space] <=> L_Sorbose [cytosol]

66. Succinate transport via proton symport
   Succinate [extracellular space] <=> Succinate [cytosol]

67. Thymine reversible transport via proton antiport
   Thymine [cytosol] <=> Thymine [extracellular space]

68. Trehalose transport in via proton symporter
   Trehalose [extracellular space] => Trehalose [cytosol]

69. Fatty acid transport
   tetradecanoate n C140 [extracellular space] <=> tetradecanoate n C140 [cytosol]

70. Xanthine reversible transport
   Xanthine [extracellular space] <=> Xanthine [cytosol]

71. Xanthosine transport in via proton symport
   Xanthosine [extracellular space] => Xanthosine [cytosol]

72. Xylitol transport via passive diffusion
   Xylitol [extracellular space] <=> Xylitol [cytosol]

73. D xylose reversible transport
   D_Xylose [extracellular space] <=> D_Xylose [cytosol]

74. Alpha ketoglutaratemalate transporter
   2_Oxoglutarate [cytosol] + L_Malate [extracellular space] <=> 2_Oxoglutarate [extracellular space] + L_Malate [cytosol]

75. 2 oxoglutarate reversible transport via symport
   2_Oxoglutarate [extracellular space] <=> 2_Oxoglutarate [cytosol]

Genes: PUT4, UGA4, FCY2, FCY21, FCY22, TPN1, GAP1, DIP5, AGP1, TAT2, CAN1, ALP1, GNP1, BAP2, BAP3, TAT1, HXT4, GAL2, HXT11, STL1, HXT1, HXT13, HXT15, HXT16, HXT10, HXT17, HXT2, HXT3, HXT5, HXT6, HXT7, HXT8, HXT9, LYP1, DTR1